Path2Models BMID000000142252: Carbon fixation pathways in prokaryotes
Organism: Stenotrophomonas maltophilia D457
26 reactions and 49 genes.
The model assigns no subsystems; reactions are grouped by the KEGG pathway of their KEGG reaction, so a group may be only a fragment of its pathway. Arrows are two-way because the pipeline did not curate directions.

1. Succinate:CoA ligase (ADP-forming) (MNXR4958_i), EC 6.2.1.4, 6.2.1.5
   ADP + phosphate + succinyl-CoA(5-) <=> CoA + succinate(2-) + ATP  (intracellular)
   Genes: SMD_3354 or SMD_3355

2. Succinate:(acceptor) oxidoreductase (MNXR55430_i), EC 1.3.5.1, 1.3.99.1
   H(+) + succinate(2-) + FAD <=> H(+) + FADH2 + fumarate(2-)  (intracellular)
   Genes: SMD_1732 or SMD_1733 or SMD_1734 or SMD_1735

3. (S)-malate hydro-lyase (fumarate-forming) (MNXR2338_i), EC 4.2.1.2
   H2O + fumarate(2-) <=> (S)-malate  (intracellular)
   Genes: SMD_2769 or SMD_2800

4. (S)-malate:NAD+ oxidoreductase (MNXR3464_i), EC 1.1.1.299, 1.1.1.37, 1.1.1.38
   H(+) + NADH(2-) + oxaloacetate <=> NAD(+) + (S)-malate  (intracellular)
   Genes: SMD_0819

5. succinyl-CoA:malate CoA-transferase (MNXR14596_i), EC 2.8.3.-
   succinyl-CoA(5-) + (S)-malate <=> (S)-malyl-CoA + succinate(2-)  (intracellular)
   Genes: SMD_3354 or SMD_3355

6. (S)-3-Hydroxybutanoyl-CoA:NAD+ oxidoreductase (MNXR2899_i), EC 1.1.1.157, 1.1.1.211, 1.1.1.35
   H(+) + NADH(2-) + acetoacetyl-CoA(4-) <=> (S)-3-hydroxybutanoyl-CoA(4-) + NAD(+)  (intracellular)
   Genes: SMD_1847 or SMD_3133

7. (S)-3-Hydroxybutanoyl-CoA hydro-lyase (MNXR1863_i), EC 4.2.1.-, 4.2.1.116, 4.2.1.17, 4.2.1.55
   H2O + crotonoyl-CoA(4-) <=> (S)-3-hydroxybutanoyl-CoA(4-)  (intracellular)
   Genes: SMD_3133 or SMD_1389

8. 5-methyltetrahydrofolate:NAD+ oxidoreductase (MNXR3644_i), EC 1.5.1.20
   H(+) + NADH(2-) + (6R)-5,10-methylenetetrahydrofolate <=> 5-methyltetrahydrofolate(2-) + NAD(+)  (intracellular)
   Genes: SMD_0654 or SMD_2257

9. isocitrate hydro-lyase (cis-aconitate-forming) (MNXR30609_i), EC 4.2.1.3
   H2O + cis-aconitate(3-) <=> isocitrate(3-)  (intracellular)
   Genes: SMD_2022 or SMD_2025 or SMD_3180

10. Isocitrate:NADP+ oxidoreductase (decarboxylating) (MNXR31729_i), EC 1.1.1.42
   CO(2) + 2-oxoglutarate + NADPH <=> NADP(+) + isocitrate(3-)  (intracellular)
   Genes: SMD_3868 or SMD_0856

11. 3-hydroxypropionate:NADP+ oxidoreductase (MNXR8993_i), EC 1.1.1.-, 1.1.1.298
   H(+) + 3-oxopropanoate + NADPH <=> NADP(+) + 3-hydroxypropanoate  (intracellular)
   Genes: SMD_0406

12. 3-oxopropanoate:NADP+ oxidoreductase (CoA-malonylating) (MNXR8994_i), EC 1.2.1.-, 1.2.1.18, 1.2.1.75
   H(+) + malonyl-CoA(5-) + NADPH <=> CoA + 3-oxopropanoate + NADP(+)  (intracellular)
   Genes: SMD_0229

13. 5,10-methylenetetrahydrofolate:NADP+ oxidoreductase (MNXR3642_i), EC 1.5.1.5
   (6R)-5,10-methylenetetrahydrofolate + NADP(+) <=> (6R)-5,10-methenyltetrahydrofolate + NADPH  (intracellular)
   Genes: SMD_1858

14. 5,10-Methenyltetrahydrofolate 5-hydrolase (decyclizing) (MNXR3641_i), EC 3.5.4.9, 6.3.4.3
   H2O + (6R)-5,10-methenyltetrahydrofolate <=> H(+) + 10-formyltetrahydrofolate(2-)  (intracellular)
   Genes: SMD_1858

15. Formate:tetrahydrofolate ligase (ADP-forming) (MNXR2319_i), EC 3.5.4.9, 6.3.4.3
   ATP + formate + (6S)-5,6,7,8-tetrahydrofolate <=> 10-formyltetrahydrofolate(2-) + ADP + phosphate  (intracellular)
   Genes: SMD_1045 or SMD_1179 or SMD_3847

16. formate:NADP+ oxidoreductase (MNXR6148_i), EC 1.2.1.2, 1.2.1.43
   formate + NADP(+) <=> CO(2) + NADPH  (intracellular)
   Genes: SMD_3446 or SMD_3447 or SMD_3448

17. phosphate:oxaloacetate carboxy-lyase (adding phosphate;phosphoenolpyruvate-forming) (MNXR4381_i), EC 4.1.1.31
   H(+) + oxaloacetate + phosphate <=> CO(2) + H2O + phosphoenolpyruvate  (intracellular)
   Genes: SMD_0666

18. pyruvate:ferredoxin 2-oxidoreductase (CoA-acetylating) (MNXR56605_i), EC 1.2.7.-, 1.2.7.1
   H(+) + CO(2) + reduced ferredoxin + acetyl-CoA(4-) <=> CoA + oxidized ferredoxin + pyruvate  (intracellular)
   Genes: SMD_0412 or SMD_1685 or SMD_2776 or SMD_3708 or SMD_3709 or SMD_3930 or SMD_3931 or SMD_3933

19. 2-oxoglutarate:ferredoxin oxidoreductase (decarboxylating) (MNXR3972_i), EC 1.2.7.3
   2 H(+) + CO(2) + 2 reduced ferredoxin + succinyl-CoA(5-) <=> CoA + 2 oxidized ferredoxin + 2-oxoglutarate  (intracellular)
   Genes: SMD_2774 or SMD_2775 or SMD_2776 or SMD_3708

20. ATP:pyruvate,water phosphotransferase (MNXR4414_i), EC 2.7.9.2
   H2O + pyruvate + ATP <=> 2 H(+) + AMP + phosphoenolpyruvate + phosphate  (intracellular)
   Genes: SMD_2613 or SMD_3401

21. citrate hydro-lyase (cis-aconitate-forming) (MNXR443_i), EC 4.2.1.3, 4.2.1.4
   H2O + cis-aconitate(3-) <=> citrate  (intracellular)
   Genes: SMD_2022 or SMD_2025 or SMD_3180

22. acetyl-CoA:oxaloacetate C-acetyltransferase [(pro-S)-carboxymethyl-forming, ADP-phosphorylating] (MNXR389_i), EC 2.3.3.8, 4.1.3.6
   CoA + citrate + ATP <=> acetyl-CoA(4-) + oxaloacetate + ADP + phosphate  (intracellular)
   Genes: SMD_3438

23. Acetate:CoA ligase (AMP-forming) (MNXR453_i), EC 6.2.1.1
   diphosphate(3-) + AMP + acetyl-CoA(4-) <=> CoA + acetate + ATP  (intracellular)
   Genes: SMD_4155

24. Acetyl-CoA:acetyl-CoA C-acetyltransferase (MNXR341_i), EC 2.3.1.16, 2.3.1.9
   CoA + acetoacetyl-CoA(4-) <=> 2 acetyl-CoA(4-)  (intracellular)
   Genes: SMD_0118 or SMD_3106

25. Acetyl-CoA:carbon-dioxide ligase (ADP-forming) (MNXR358_i), EC 6.4.1.2
   H(+) + malonyl-CoA(5-) + ADP + phosphate <=> acetyl-CoA(4-) + ATP + bicarbonate  (intracellular)
   Genes: SMD_1321 or SMD_2989 or SMD_3834 or SMD_3835

26. 3-Hydroxypropionyl-CoA hydro-lyase (MNXR4458_i), EC 4.2.1.116, 4.2.1.17
   H2O + acryloyl-CoA(4-) <=> 3-hydroxypropanoyl-CoA(4-)  (intracellular)
   Genes: SMD_3133